One subsystem of Male whole body metabolic reconstruction, Harvey. (Digital-Metabolic-Twin-Centre/gpuGEM), a genome-scale metabolic model of Homo sapiens: 47122 reactions and 439 genes (part 9 of 230).
The model file names no subsystems; reactions are grouped by the subsystem or pathway that their identifiers have in BiGG, VMH, KEGG or MetaCyc, so a group may be only a fragment of its pathway.

reaction | equation | compartment | EC | gene rule | PMID
Liver_ATPS4m | Liver_adp [mitochondrion] + Liver_pi [mitochondrion] + 4 Liver_h [compartment i] → Liver_h2o [mitochondrion] + 3 Liver_h [mitochondrion] + Liver_atp [mitochondrion] | several | - | ((ATP5F1D and ATP5F1A and ATP5F1B and ATP5F1C and ATP5F1E) or (ATP5F1A and ATP5F1D and ATP5F1E and ATP5F1B and ATP5F1C) or (ATP5F1D and ATP5F1C and ATP5F1A and ATP5F1E and ATP5F1B) or (ATP5F1A and ATP5F1D and ATP5F1B and ATP5F1C and ATP5F1E) or (ATP5F1D and ATP5F1A and ATP5F1E and ATP5F1B and ATP5F1C) or (ATP5F1D and ATP5F1A and ATP5F1B and ATP5F1C and ATP5F1E) or (ATP5F1D and ATP5F1A and ATP5F1E and ATP5F1B and ATP5F1C) or (ATP5F1D and ATP5F1A and ATP5F1C and ATP5F1B and ATP5F1E) or (ATP5F1A and ATP5F1C and ATP5F1D and ATP5F1B and ATP5F1E) or (ATP5F1D and ATP5F1A and ATP5F1B and ATP5F1C and ATP5F1E) or (ATP5F1D and ATP5F1E and ATP5F1B and ATP5F1C and ATP5F1A) or (ATP5F1D and ATP5F1B and ATP5F1C and ATP5F1A and ATP5F1E) or (ATP5F1D and ATP5F1C and ATP5F1B and ATP5F1A and ATP5F1E) or (ATP5F1C and ATP5F1D and ATP5F1E and ATP5F1B and ATP5F1A) or (ATP5F1D and ATP5F1A and ATP5F1C and ATP5F1E and ATP5F1B) or (ATP5F1D and ATP5F1A and ATP5F1E and ATP5F1B and ATP5F1C) or (ATP5F1D and ATP5F1C and ATP5F1A and ATP5F1B and ATP5F1E) or (ATP5F1D and ATP5F1B and ATP5F1C and ATP5F1A and ATP5F1E) or (ATP5F1C and ATP5F1D and ATP5F1B and ATP5F1A and ATP5F1E) or (ATP5F1D and ATP5F1E and ATP5F1B and ATP5F1C and ATP5F1A) or (ATP5F1C and ATP5F1D and ATP5F1A and ATP5F1B and ATP5F1E) or (ATP5F1D and ATP5F1C and ATP5F1E and ATP5F1B and ATP5F1A) or (ATP5F1A and ATP5F1C and ATP5F1D and ATP5F1E and ATP5F1B) or (ATP5F1C and ATP5F1D and ATP5F1A and ATP5F1E and ATP5F1B)) and ((ATP5MG and NSF and ATP5PD and ATP5MF and ATP5PF and ATP5MC1 and ATP5ME and ATP5PB) or (ATP5MC3 and NSF and ATP5PB and ATP5PD and ATP5ME and ATP5MG and ATP5MF and ATP5PF) or (NSF and ATP5PB and ATP5PD and ATP5ME and ATP5MG and ATP5MC2 and ATP5MF and ATP5PF) or (ATP5MG and NSF and ATP5PD and ATP5PF and ATP5MF and ATP5MC3 and ATP5ME and ATP5PB) or (NSF and ATP5PB and ATP5PD and ATP5MC1 and ATP5ME and ATP5MG and ATP5MF and ATP5PF) or (ATP5MC3 and NSF and ATP5MF and ATP5PB and ATP5PD and ATP5ME and ATP5MG and ATP5PF) or (ATP5MG and NSF and ATP5PD and ATP5MF and ATP5PF and ATP5PB and ATP5MC3 and ATP5ME) or (ATP5MC3 and ATP5MG and NSF and ATP5PD and ATP5PB and ATP5MF and ATP5PF and ATP5ME) or (ATP5MG and NSF and ATP5PD and ATP5PB and ATP5PF and ATP5MF and ATP5MC3 and ATP5ME) or (NSF and ATP5MF and ATP5PD and ATP5PF and ATP5MC1 and ATP5ME and ATP5PB and ATP5MG) or (ATP5MG and ATP5MC2 and NSF and ATP5PD and ATP5PF and ATP5MF and ATP5ME and ATP5PB) or (ATP5MG and NSF and ATP5PD and ATP5MF and ATP5PB and ATP5PF and ATP5MC3 and ATP5ME) or (ATP5MG and NSF and ATP5MC1 and ATP5MF and ATP5PB and ATP5PD and ATP5PF and ATP5ME) or (ATP5MG and NSF and ATP5PD and ATP5MF and ATP5MC3 and ATP5PF and ATP5ME and ATP5PB) or (NSF and ATP5PD and ATP5ME and ATP5PB and ATP5MG and ATP5MF and ATP5PF and ATP5MC3) or (NSF and ATP5MF and ATP5PB and ATP5PD and ATP5MC1 and ATP5ME and ATP5MG and ATP5PF) or (ATP5MG and NSF and ATP5MC1 and ATP5PD and ATP5MF and ATP5PF and ATP5ME and ATP5PB) or (NSF and ATP5PD and ATP5ME and ATP5PB and ATP5MG and ATP5PF and ATP5MC3 and ATP5MF) or (NSF and ATP5MF and ATP5PD and ATP5ME and ATP5PB and ATP5MG and ATP5MC3 and ATP5PF) or (ATP5MG and ATP5MC2 and NSF and ATP5PD and ATP5MF and ATP5PB and ATP5PF and ATP5ME) or (NSF and ATP5PD and ATP5PF and ATP5ME and ATP5PB and ATP5MG and ATP5MC3 and ATP5MF) or (NSF and ATP5PF and ATP5PB and ATP5PD and ATP5ME and ATP5MG and ATP5MC2 and ATP5MF) or (ATP5MG and ATP5MC2 and NSF and ATP5PD and ATP5MF and ATP5PF and ATP5ME and ATP5PB) or (ATP5MC3 and NSF and ATP5PB and ATP5PD and ATP5ME and ATP5MG and ATP5MF and ATP5PF) or (ATP5MG and NSF and ATP5PD and ATP5PB and ATP5PF and ATP5MF and ATP5MC3 and ATP5ME) or (NSF and ATP5MF and ATP5PB and ATP5PD and ATP5ME and ATP5MG and ATP5MC2 and ATP5PF) or (NSF and ATP5PD and ATP5MC1 and ATP5ME and ATP5PB and ATP5MG and ATP5MF and ATP5PF) or (ATP5MC3 and ATP5MG and NSF and ATP5PD and ATP5MF and ATP5PB and ATP5PF and ATP5ME) or (ATP5MG and NSF and ATP5MC1 and ATP5MF and ATP5PD and ATP5PF and ATP5ME and ATP5PB) or (NSF and ATP5PB and ATP5PF and ATP5PD and ATP5MC1 and ATP5ME and ATP5MG and ATP5MF) or (NSF and ATP5MF and ATP5PB and ATP5PD and ATP5ME and ATP5MC3 and ATP5MG and ATP5PF) or (ATP5MG and ATP5MC2 and NSF and ATP5PD and ATP5MF and ATP5PB and ATP5PF and ATP5ME) or (ATP5MG and NSF and ATP5MC1 and ATP5PB and ATP5PD and ATP5MF and ATP5PF and ATP5ME) or (ATP5MG and NSF and ATP5PD and ATP5MC2 and ATP5PB and ATP5PF and ATP5MF and ATP5ME) or (ATP5MG and NSF and ATP5MC1 and ATP5PD and ATP5MF and ATP5PF and ATP5ME and ATP5PB) or (NSF and ATP5PD and ATP5ME and ATP5MC3 and ATP5PB and ATP5MG and ATP5MF and ATP5PF) or (ATP5MC2 and NSF and ATP5MF and ATP5PB and ATP5PD and ATP5ME and ATP5MG and ATP5PF) or (NSF and ATP5MF and ATP5PB and ATP5PD and ATP5ME and ATP5MG and ATP5MC3 and ATP5PF) or (ATP5MC3 and ATP5MG and NSF and ATP5PD and ATP5MF and ATP5PF and ATP5PB and ATP5ME) or (NSF and ATP5PB and ATP5PD and ATP5PF and ATP5ME and ATP5MG and ATP5MC3 and ATP5MF) or (ATP5MG and NSF and ATP5PD and ATP5PF and ATP5PB and ATP5MF and ATP5MC3 and ATP5ME) or (NSF and ATP5PB and ATP5PF and ATP5PD and ATP5ME and ATP5MC3 and ATP5MG and ATP5MF) or (NSF and ATP5PB and ATP5PD and ATP5ME and ATP5MC3 and ATP5MG and ATP5MF and ATP5PF) or (NSF and ATP5PF and ATP5PD and ATP5MC1 and ATP5ME and ATP5PB and ATP5MG and ATP5MF) or (ATP5MG and NSF and ATP5MC1 and ATP5PD and ATP5PB and ATP5PF and ATP5MF and ATP5ME) or (ATP5MG and NSF and ATP5PD and ATP5PB and ATP5PF and ATP5MF and ATP5MC1 and ATP5ME) or (ATP5MC3 and NSF and ATP5PB and ATP5PD and ATP5ME and ATP5MG and ATP5MF and ATP5PF) or (ATP5MG and NSF and ATP5PD and ATP5MF and ATP5PF and ATP5MC1 and ATP5ME and ATP5PB) or (ATP5MG and NSF and ATP5MC1 and ATP5PD and ATP5MF and ATP5PF and ATP5PB and ATP5ME) or (ATP5MG and NSF and ATP5PD and ATP5MF and ATP5PF and ATP5ME and ATP5MC3 and ATP5PB) or (ATP5MG and ATP5MC2 and NSF and ATP5PD and ATP5PB and ATP5PF and ATP5MF and ATP5ME) or (ATP5MG and ATP5MC2 and NSF and ATP5PD and ATP5PF and ATP5MF and ATP5PB and ATP5ME) or (ATP5MG and NSF and ATP5MC1 and ATP5PF and ATP5PB and ATP5PD and ATP5MF and ATP5ME) or (ATP5MG and NSF and ATP5MC1 and ATP5PD and ATP5PB and ATP5PF and ATP5MF and ATP5ME) or (ATP5MG and NSF and ATP5PD and ATP5MF and ATP5MC2 and ATP5PB and ATP5PF and ATP5ME) or (NSF and ATP5PB and ATP5PD and ATP5ME and ATP5MG and ATP5MF and ATP5PF and ATP5MC3) or (ATP5MG and NSF and ATP5MC1 and ATP5MF and ATP5PB and ATP5PD and ATP5PF and ATP5ME) or (ATP5MG and NSF and ATP5PD and ATP5PB and ATP5PF and ATP5MF and ATP5ME and ATP5MC3) or (ATP5MG and NSF and ATP5PD and ATP5MF and ATP5PF and ATP5PB and ATP5MC1 and ATP5ME) or (NSF and ATP5PB and ATP5PD and ATP5PF and ATP5ME and ATP5MG and ATP5MC2 and ATP5MF) or (ATP5MC3 and NSF and ATP5PB and ATP5PD and ATP5ME and ATP5MG and ATP5PF and ATP5MF) or (NSF and ATP5PD and ATP5ME and ATP5PB and ATP5MG and ATP5MC2 and ATP5MF and ATP5PF) or (ATP5MG and ATP5MC2 and NSF and ATP5PD and ATP5MF and ATP5PB and ATP5PF and ATP5ME) or (ATP5MC2 and NSF and ATP5MF and ATP5PD and ATP5ME and ATP5PB and ATP5MG and ATP5PF) or (ATP5MG and NSF and ATP5PD and ATP5MF and ATP5MC2 and ATP5PB and ATP5PF and ATP5ME) or (ATP5MG and NSF and ATP5PD and ATP5PB and ATP5MF and ATP5PF and ATP5MC1 and ATP5ME) or (ATP5MC3 and ATP5MG and NSF and ATP5PD and ATP5PB and ATP5MF and ATP5PF and ATP5ME) or (NSF and ATP5PF and ATP5PB and ATP5PD and ATP5ME and ATP5MG and ATP5MF and ATP5MC3) or (ATP5MC3 and NSF and ATP5PD and ATP5ME and ATP5PB and ATP5MG and ATP5MF and ATP5PF) or (ATP5MC2 and NSF and ATP5PB and ATP5PD and ATP5ME and ATP5MG and ATP5PF and ATP5MF) or (ATP5MG and NSF and ATP5PD and ATP5MF and ATP5PB and ATP5PF and ATP5MC1 and ATP5ME) or (NSF and ATP5PD and ATP5MC1 and ATP5ME and ATP5PB and ATP5MG and ATP5PF and ATP5MF) or (ATP5MC3 and NSF and ATP5MF and ATP5PB and ATP5PD and ATP5ME and ATP5MG and ATP5PF) or (ATP5MC2 and NSF and ATP5PB and ATP5PD and ATP5ME and ATP5MG and ATP5MF and ATP5PF) or (NSF and ATP5PB and ATP5PD and ATP5ME and ATP5MG and ATP5MF and ATP5PF and ATP5MC3) or (ATP5MG and NSF and ATP5PD and ATP5MF and ATP5PB and ATP5PF and ATP5ME and ATP5MC3) or (ATP5MC3 and NSF and ATP5PF and ATP5PD and ATP5ME and ATP5PB and ATP5MG and ATP5MF) or (ATP5MG and NSF and ATP5PD and ATP5PB and ATP5MF and ATP5PF and ATP5MC1 and ATP5ME) or (ATP5MG and NSF and ATP5PD and ATP5PF and ATP5MF and ATP5MC2 and ATP5PB and ATP5ME) or (ATP5MG and NSF and ATP5MC1 and ATP5PD and ATP5MF and ATP5PF and ATP5ME and ATP5PB) or (NSF and ATP5PB and ATP5PD and ATP5ME and ATP5MG and ATP5MC2 and ATP5MF and ATP5PF) or (NSF and ATP5MF and ATP5PF and ATP5PB and ATP5PD and ATP5MC1 and ATP5ME and ATP5MG) or (NSF and ATP5PF and ATP5PD and ATP5ME and ATP5PB and ATP5MG and ATP5MF and ATP5MC3) or (ATP5MC3 and NSF and ATP5MF and ATP5PB and ATP5PD and ATP5ME and ATP5MG and ATP5PF) or (ATP5MG and ATP5MC2 and NSF and ATP5PD and ATP5PF and ATP5MF and ATP5ME and ATP5PB) or (NSF and ATP5MF and ATP5PD and ATP5ME and ATP5PB and ATP5MG and ATP5PF and ATP5MC3) or (ATP5MG and NSF and ATP5PD and ATP5MF and ATP5PB and ATP5PF and ATP5MC3 and ATP5ME) or (ATP5MG and NSF and ATP5PD and ATP5MF and ATP5PB and ATP5PF and ATP5MC1 and ATP5ME) or (ATP5MG and ATP5MC2 and NSF and ATP5PD and ATP5PB and ATP5MF and ATP5PF and ATP5ME) or (ATP5MC3 and ATP5MG and NSF and ATP5PD and ATP5MF and ATP5PB and ATP5PF and ATP5ME) or (ATP5MG and NSF and ATP5PD and ATP5PF and ATP5MF and ATP5ME and ATP5MC3 and ATP5PB) or (ATP5MC2 and NSF and ATP5PD and ATP5PF and ATP5ME and ATP5PB and ATP5MG and ATP5MF) or (ATP5MC2 and NSF and ATP5MF and ATP5PB and ATP5PF and ATP5PD and ATP5ME and ATP5MG) or (ATP5MC3 and NSF and ATP5PD and ATP5ME and ATP5PB and ATP5MG and ATP5PF and ATP5MF) or (NSF and ATP5PF and ATP5PB and ATP5PD and ATP5ME and ATP5MC3 and ATP5MG and ATP5MF) or (NSF and ATP5PF and ATP5PD and ATP5ME and ATP5MC3 and ATP5PB and ATP5MG and ATP5MF) or (ATP5MG and NSF and ATP5PD and ATP5MF and ATP5MC3 and ATP5PF and ATP5ME and ATP5PB) or (ATP5MG and NSF and ATP5MC1 and ATP5PF and ATP5PD and ATP5MF and ATP5ME and ATP5PB) or (ATP5MG and NSF and ATP5PD and ATP5PB and ATP5MF and ATP5MC1 and ATP5PF and ATP5ME) or (ATP5MG and NSF and ATP5PD and ATP5PF and ATP5MF and ATP5ME and ATP5MC3 and ATP5PB) or (ATP5MC3 and ATP5MG and NSF and ATP5PD and ATP5MF and ATP5PB and ATP5PF and ATP5ME) or (ATP5MG and NSF and ATP5MC1 and ATP5PB and ATP5PD and ATP5MF and ATP5PF and ATP5ME) or (ATP5MG and NSF and ATP5PD and ATP5MF and ATP5PB and ATP5MC1 and ATP5PF and ATP5ME) or (NSF and ATP5MF and ATP5PD and ATP5ME and ATP5PB and ATP5MG and ATP5PF and ATP5MC3) or (NSF and ATP5PB and ATP5PD and ATP5ME and ATP5MG and ATP5MC3 and ATP5MF and ATP5PF) or (ATP5MG and ATP5MC2 and NSF and ATP5PD and ATP5MF and ATP5PF and ATP5ME and ATP5PB) or (ATP5MG and NSF and ATP5PD and ATP5PB and ATP5PF and ATP5MF and ATP5ME and ATP5MC3) or (ATP5MC3 and NSF and ATP5MF and ATP5PF and ATP5PD and ATP5ME and ATP5PB and ATP5MG) or (NSF and ATP5PB and ATP5PF and ATP5PD and ATP5ME and ATP5MG and ATP5MC3 and ATP5MF) or (ATP5MG and NSF and ATP5PD and ATP5MF and ATP5PF and ATP5MC3 and ATP5ME and ATP5PB) or (ATP5MC3 and ATP5MG and NSF and ATP5PD and ATP5PB and ATP5MF and ATP5PF and ATP5ME) or (ATP5MG and NSF and ATP5MC1 and ATP5PD and ATP5PF and ATP5MF and ATP5ME and ATP5PB) or (NSF and ATP5MF and ATP5PB and ATP5PD and ATP5ME and ATP5MG and ATP5MC3 and ATP5PF) or (ATP5MG and NSF and ATP5PD and ATP5PB and ATP5MF and ATP5MC3 and ATP5PF and ATP5ME) or (ATP5MG and NSF and ATP5PD and ATP5MF and ATP5PF and ATP5MC3 and ATP5ME and ATP5PB) or (ATP5MG and NSF and ATP5MC1 and ATP5PF and ATP5MF and ATP5PD and ATP5ME and ATP5PB) or (ATP5MC2 and NSF and ATP5PB and ATP5PD and ATP5ME and ATP5MG and ATP5MF and ATP5PF) or (ATP5MG and ATP5MC2 and NSF and ATP5PD and ATP5MF and ATP5PB and ATP5PF and ATP5ME) or (NSF and ATP5PB and ATP5PD and ATP5ME and ATP5MG and ATP5MC2 and ATP5MF and ATP5PF) or (NSF and ATP5PB and ATP5PD and ATP5ME and ATP5MC3 and ATP5MG and ATP5PF and ATP5MF) or (ATP5MG and NSF and ATP5PD and ATP5MF and ATP5PF and ATP5MC1 and ATP5ME and ATP5PB) or (ATP5MG and NSF and ATP5PD and ATP5MF and ATP5PF and ATP5ME and ATP5MC3 and ATP5PB) or (ATP5MG and NSF and ATP5PD and ATP5MF and ATP5MC2 and ATP5PB and ATP5PF and ATP5ME) or (NSF and ATP5PB and ATP5PD and ATP5ME and ATP5MC3 and ATP5MG and ATP5MF and ATP5PF) or (ATP5MG and NSF and ATP5PD and ATP5PB and ATP5PF and ATP5MF and ATP5ME and ATP5MC3) or (ATP5MG and NSF and ATP5MC1 and ATP5PD and ATP5MF and ATP5PB and ATP5PF and ATP5ME) or (ATP5MG and NSF and ATP5PD and ATP5MF and ATP5PF and ATP5ME and ATP5MC3 and ATP5PB) or (ATP5MG and NSF and ATP5PD and ATP5MF and ATP5PB and ATP5MC2 and ATP5PF and ATP5ME) or (NSF and ATP5PD and ATP5MC1 and ATP5ME and ATP5PB and ATP5MG and ATP5MF and ATP5PF) or (ATP5MG and ATP5MC2 and NSF and ATP5PD and ATP5PB and ATP5MF and ATP5PF and ATP5ME) or (ATP5MC3 and NSF and ATP5PB and ATP5PD and ATP5PF and ATP5ME and ATP5MG and ATP5MF) or (NSF and ATP5MF and ATP5PB and ATP5PD and ATP5ME and ATP5MC3 and ATP5MG and ATP5PF) or (NSF and ATP5PD and ATP5MC1 and ATP5ME and ATP5PB and ATP5MG and ATP5MF and ATP5PF) or (NSF and ATP5MF and ATP5PB and ATP5PD and ATP5MC1 and ATP5ME and ATP5MG and ATP5PF) or (ATP5MG and NSF and ATP5MC1 and ATP5PD and ATP5MF and ATP5PB and ATP5PF and ATP5ME) or (ATP5MG and NSF and ATP5MC1 and ATP5PD and ATP5PB and ATP5PF and ATP5MF and ATP5ME) or (ATP5MC3 and NSF and ATP5MF and ATP5PF and ATP5PB and ATP5PD and ATP5ME and ATP5MG) or (ATP5MG and NSF and ATP5PD and ATP5MF and ATP5PF and ATP5ME and ATP5MC3 and ATP5PB) or (ATP5MG and NSF and ATP5MC1 and ATP5PD and ATP5PB and ATP5MF and ATP5PF and ATP5ME) or (ATP5MG and NSF and ATP5PD and ATP5PB and ATP5MF and ATP5PF and ATP5MC1 and ATP5ME) or (ATP5MC3 and ATP5MG and NSF and ATP5PD and ATP5MF and ATP5PB and ATP5PF and ATP5ME) or (ATP5MG and NSF and ATP5PD and ATP5PB and ATP5MF and ATP5PF and ATP5ME and ATP5MC3) or (NSF and ATP5PB and ATP5PF and ATP5PD and ATP5ME and ATP5MG and ATP5MC2 and ATP5MF) or (ATP5MC3 and NSF and ATP5PB and ATP5PD and ATP5PF and ATP5ME and ATP5MG and ATP5MF) or (ATP5MC2 and NSF and ATP5MF and ATP5PF and ATP5PB and ATP5PD and ATP5ME and ATP5MG) or (ATP5MG and ATP5MC2 and NSF and ATP5PD and ATP5PF and ATP5MF and ATP5ME and ATP5PB) or (NSF and ATP5MF and ATP5PB and ATP5PD and ATP5ME and ATP5MC3 and ATP5MG and ATP5PF) or (ATP5MG and NSF and ATP5PD and ATP5PB and ATP5MF and ATP5PF and ATP5MC1 and ATP5ME) or (ATP5MC2 and NSF and ATP5PB and ATP5PD and ATP5ME and ATP5MG and ATP5PF and ATP5MF) or (ATP5MG and NSF and ATP5PD and ATP5MF and ATP5PB and ATP5PF and ATP5MC1 and ATP5ME) or (ATP5MG and NSF and ATP5MC1 and ATP5PD and ATP5MF and ATP5PB and ATP5PF and ATP5ME) or (ATP5MG and NSF and ATP5PD and ATP5MF and ATP5MC2 and ATP5PF and ATP5ME and ATP5PB) or (ATP5MC3 and NSF and ATP5PB and ATP5PD and ATP5ME and ATP5MG and ATP5PF and ATP5MF) or (ATP5MG and NSF and ATP5PD and ATP5MF and ATP5MC2 and ATP5PF and ATP5ME and ATP5PB) or (NSF and ATP5PB and ATP5PD and ATP5MC1 and ATP5ME and ATP5MG and ATP5MF and ATP5PF) or (ATP5MG and NSF and ATP5PD and ATP5MF and ATP5PB and ATP5PF and ATP5ME and ATP5MC3) or (ATP5MG and NSF and ATP5PD and ATP5MF and ATP5MC2 and ATP5PB and ATP5PF and ATP5ME) or (NSF and ATP5PD and ATP5PF and ATP5ME and ATP5PB and ATP5MG and ATP5MC2 and ATP5MF) or (ATP5MG and ATP5MC2 and NSF and ATP5PD and ATP5PB and ATP5PF and ATP5MF and ATP5ME) or (ATP5MG and NSF and ATP5PD and ATP5PB and ATP5PF and ATP5MF and ATP5ME and ATP5MC3) or (ATP5MG and NSF and ATP5PD and ATP5MF and ATP5MC3 and ATP5PF and ATP5ME and ATP5PB) or (ATP5MG and ATP5MC2 and NSF and ATP5PD and ATP5PF and ATP5PB and ATP5MF and ATP5ME) or (NSF and ATP5PB and ATP5PD and ATP5ME and ATP5MG and ATP5PF and ATP5MC3 and ATP5MF) or (ATP5MG and NSF and ATP5PD and ATP5PF and ATP5MF and ATP5PB and ATP5ME and ATP5MC3) or (NSF and ATP5PD and ATP5ME and ATP5PB and ATP5MG and ATP5MC3 and ATP5MF and ATP5PF) or (NSF and ATP5PD and ATP5MC1 and ATP5ME and ATP5PB and ATP5MG and ATP5PF and ATP5MF) or (ATP5MG and NSF and ATP5PD and ATP5PB and ATP5PF and ATP5MF and ATP5ME and ATP5MC3) or (ATP5MG and NSF and ATP5PD and ATP5PB and ATP5MC2 and ATP5PF and ATP5MF and ATP5ME) or (ATP5MC3 and NSF and ATP5PD and ATP5ME and ATP5PB and ATP5MG and ATP5MF and ATP5PF) or (ATP5MG and NSF and ATP5MC1 and ATP5PB and ATP5PD and ATP5PF and ATP5MF and ATP5ME) or (ATP5MC2 and NSF and ATP5PF and ATP5PB and ATP5PD and ATP5ME and ATP5MG and ATP5MF) or (ATP5MG and NSF and ATP5PD and ATP5PF and ATP5MF and ATP5MC3 and ATP5ME and ATP5PB) or (NSF and ATP5PB and ATP5PD and ATP5MC1 and ATP5ME and ATP5MG and ATP5PF and ATP5MF) or (ATP5MC3 and NSF and ATP5MF and ATP5PB and ATP5PF and ATP5PD and ATP5ME and ATP5MG) or (ATP5MG and NSF and ATP5PD and ATP5PB and ATP5PF and ATP5MF and ATP5MC3 and ATP5ME) or (ATP5MG and NSF and ATP5MC1 and ATP5PD and ATP5MF and ATP5PF and ATP5ME and ATP5PB) or (NSF and ATP5MF and ATP5PB and ATP5PD and ATP5ME and ATP5MG and ATP5MC2 and ATP5PF) or (ATP5MG and NSF and ATP5PD and ATP5PB and ATP5MF and ATP5MC2 and ATP5PF and ATP5ME) or (ATP5MG and NSF and ATP5PD and ATP5MF and ATP5PB and ATP5PF and ATP5MC1 and ATP5ME) or (ATP5MG and ATP5MC2 and NSF and ATP5PD and ATP5MF and ATP5PF and ATP5ME and ATP5PB) or (ATP5MG and NSF and ATP5MC1 and ATP5MF and ATP5PD and ATP5PF and ATP5ME and ATP5PB) or (NSF and ATP5PF and ATP5PD and ATP5ME and ATP5PB and ATP5MG and ATP5MC2 and ATP5MF)or (ATP5MG and NSF and ATP5PD and ATP5MF and ATP5MC2 and ATP5PB and ATP5PF and ATP5ME) or (ATP5MC3 and ATP5MG and NSF and ATP5PD and ATP5PB and ATP5PF and ATP5MF and ATP5ME) or (ATP5MG and NSF and ATP5MC1 and ATP5PB and ATP5PF and ATP5PD and ATP5MF and ATP5ME) or (ATP5MG and NSF and ATP5PD and ATP5MF and ATP5MC1 and ATP5PF and ATP5ME and ATP5PB) or (ATP5MC3 and ATP5MG and NSF and ATP5PD and ATP5MF and ATP5PF and ATP5ME and ATP5PB) or (NSF and ATP5PB and ATP5PD and ATP5ME and ATP5MG and ATP5MC2 and ATP5MF and ATP5PF) or (ATP5MC3 and ATP5MG and NSF and ATP5PD and ATP5PF and ATP5MF and ATP5ME and ATP5PB) or (ATP5MG and NSF and ATP5PD and ATP5MF and ATP5MC3 and ATP5PF and ATP5ME and ATP5PB) or (ATP5MG and NSF and ATP5PD and ATP5PB and ATP5MF and ATP5MC3 and ATP5PF and ATP5ME) or (ATP5MG and NSF and ATP5PD and ATP5PF and ATP5MF and ATP5ME and ATP5MC3 and ATP5PB) or (ATP5MG and NSF and ATP5PD and ATP5MF and ATP5PB and ATP5PF and ATP5ME and ATP5MC3) or (NSF and ATP5PB and ATP5PD and ATP5ME and ATP5MG and ATP5MF and ATP5PF and ATP5MC3) or (NSF and ATP5MF and ATP5PB and ATP5PD and ATP5PF and ATP5ME and ATP5MG and ATP5MC2) or (ATP5MG and NSF and ATP5MC1 and ATP5PD and ATP5MF and ATP5PF and ATP5ME and ATP5PB) or (NSF and ATP5PB and ATP5PD and ATP5PF and ATP5MC1 and ATP5ME and ATP5MG and ATP5MF) or (ATP5MG and NSF and ATP5MC1 and ATP5PD and ATP5PB and ATP5MF and ATP5PF and ATP5ME) or (ATP5MG and NSF and ATP5PD and ATP5MF and ATP5PF and ATP5MC2 and ATP5ME and ATP5PB) or (ATP5MG and NSF and ATP5MC1 and ATP5PD and ATP5PB and ATP5MF and ATP5PF and ATP5ME) or (NSF and ATP5PB and ATP5PD and ATP5PF and ATP5ME and ATP5MC3 and ATP5MG and ATP5MF) or (NSF and ATP5PD and ATP5ME and ATP5MC3 and ATP5PB and ATP5MG and ATP5MF and ATP5PF) or (ATP5MG and NSF and ATP5MC1 and ATP5PD and ATP5MF and ATP5PF and ATP5ME and ATP5PB) or (NSF and ATP5PB and ATP5PF and ATP5PD and ATP5ME and ATP5MG and ATP5MF and ATP5MC3) or (ATP5MG and NSF and ATP5PD and ATP5MC2 and ATP5PB and ATP5MF and ATP5PF and ATP5ME) or (NSF and ATP5PD and ATP5ME and ATP5MC3 and ATP5PB and ATP5MG and ATP5PF and ATP5MF) or (ATP5MG and NSF and ATP5PD and ATP5MF and ATP5PB and ATP5MC3 and ATP5PF and ATP5ME) or (ATP5MC3 and ATP5MG and NSF and ATP5PD and ATP5MF and ATP5PB and ATP5PF and ATP5ME) or (ATP5MG and NSF and ATP5PD and ATP5PB and ATP5MF and ATP5MC3 and ATP5PF and ATP5ME) or (ATP5MC2 and NSF and ATP5MF and ATP5PD and ATP5PF and ATP5ME and ATP5PB and ATP5MG) or (ATP5MG and NSF and ATP5PD and ATP5MF and ATP5PB and ATP5MC3 and ATP5PF and ATP5ME) or (NSF and ATP5PB and ATP5PD and ATP5ME and ATP5MC3 and ATP5MG and ATP5MF and ATP5PF) or (ATP5MC3 and ATP5MG and NSF and ATP5PD and ATP5MF and ATP5PB and ATP5PF and ATP5ME) or (ATP5MG and NSF and ATP5PD and ATP5MF and ATP5PF and ATP5MC1 and ATP5ME and ATP5PB) or (ATP5MG and NSF and ATP5PD and ATP5MF and ATP5PB and ATP5PF and ATP5MC1 and ATP5ME)or (NSF and ATP5PB and ATP5PD and ATP5MC1 and ATP5ME and ATP5MG and ATP5PF and ATP5MF) or (ATP5MG and NSF and ATP5PD and ATP5MF and ATP5PB and ATP5PF and ATP5MC1 and ATP5ME) or (ATP5MG and ATP5MC2 and NSF and ATP5PD and ATP5MF and ATP5PF and ATP5ME and ATP5PB) or (ATP5MG and NSF and ATP5PD and ATP5MF and ATP5MC3 and ATP5PF and ATP5ME and ATP5PB) or (ATP5MG and NSF and ATP5PD and ATP5MF and ATP5PB and ATP5MC2 and ATP5PF and ATP5ME) or (ATP5MG and NSF and ATP5PD and ATP5MF and ATP5MC2 and ATP5PF and ATP5ME and ATP5PB) or (ATP5MG and NSF and ATP5PD and ATP5PB and ATP5PF and ATP5MF and ATP5MC3 and ATP5ME) or (ATP5MG and ATP5MC2 and NSF and ATP5PD and ATP5PB and ATP5PF and ATP5MF and ATP5ME) or (ATP5MC3 and ATP5MG and NSF and ATP5PD and ATP5MF and ATP5PB and ATP5PF and ATP5ME) or (ATP5MC3 and NSF and ATP5PF and ATP5PB and ATP5PD and ATP5ME and ATP5MG and ATP5MF) or (NSF and ATP5PD and ATP5ME and ATP5MC3 and ATP5PB and ATP5MG and ATP5MF and ATP5PF) or (ATP5MC2 and NSF and ATP5PB and ATP5PF and ATP5PD and ATP5ME and ATP5MG and ATP5MF)or (ATP5MG and NSF and ATP5MC1 and ATP5MF and ATP5PD and ATP5PF and ATP5ME and ATP5PB) or (ATP5MC3 and NSF and ATP5MF and ATP5PB and ATP5PD and ATP5ME and ATP5MG and ATP5PF) or (NSF and ATP5MF and ATP5PB and ATP5PD and ATP5ME and ATP5MG and ATP5MC2 and ATP5PF) or (ATP5MG and NSF and ATP5MC1 and ATP5MF and ATP5PB and ATP5PD and ATP5PF and ATP5ME) or (ATP5MG and NSF and ATP5MC1 and ATP5MF and ATP5PB and ATP5PD and ATP5PF and ATP5ME) or (ATP5MG and NSF and ATP5MC1 and ATP5PD and ATP5MF and ATP5PB and ATP5PF and ATP5ME) or (ATP5MC3 and NSF and ATP5MF and ATP5PD and ATP5ME and ATP5PB and ATP5MG and ATP5PF) or (ATP5MC2 and NSF and ATP5PB and ATP5PF and ATP5PD and ATP5ME and ATP5MG and ATP5MF) or (ATP5MC3 and NSF and ATP5PB and ATP5PD and ATP5ME and ATP5MG and ATP5MF and ATP5PF) or (NSF and ATP5PD and ATP5MC1 and ATP5ME and ATP5PB and ATP5MG and ATP5MF and ATP5PF) or (ATP5MG and NSF and ATP5MC1 and ATP5PB and ATP5PD and ATP5MF and ATP5PF and ATP5ME) or (NSF and ATP5PB and ATP5PD and ATP5ME and ATP5MG and ATP5MC2 and ATP5PF and ATP5MF) or (NSF and ATP5PD and ATP5ME and ATP5MC3 and ATP5PB and ATP5MG and ATP5PF and ATP5MF) or (ATP5MC2 and NSF and ATP5PB and ATP5PD and ATP5ME and ATP5MG and ATP5MF and ATP5PF) or (NSF and ATP5MF and ATP5PF and ATP5PB and ATP5PD and ATP5ME and ATP5MG and ATP5MC2) or (NSF and ATP5PB and ATP5PD and ATP5MC1 and ATP5ME and ATP5MG and ATP5MF and ATP5PF) or (NSF and ATP5PB and ATP5PD and ATP5ME and ATP5MG and ATP5MF and ATP5PF and ATP5MC3) or (NSF and ATP5PF and ATP5PD and ATP5MC1 and ATP5ME and ATP5PB and ATP5MG and ATP5MF) or (ATP5MG and NSF and ATP5MC1 and ATP5PD and ATP5PF and ATP5MF and ATP5ME and ATP5PB) or (ATP5MG and NSF and ATP5PD and ATP5MF and ATP5PB and ATP5MC3 and ATP5PF and ATP5ME) or (ATP5MG and NSF and ATP5MC1 and ATP5PD and ATP5PF and ATP5PB and ATP5MF and ATP5ME) or (ATP5MG and NSF and ATP5PD and ATP5MF and ATP5PB and ATP5MC2 and ATP5PF and ATP5ME) or (ATP5MC2 and NSF and ATP5PB and ATP5PD and ATP5PF and ATP5ME and ATP5MG and ATP5MF) or (ATP5MG and NSF and ATP5MC1 and ATP5MF and ATP5PD and ATP5PF and ATP5ME and ATP5PB) or (ATP5MC3 and ATP5MG and NSF and ATP5PD and ATP5PB and ATP5PF and ATP5MF and ATP5ME) or (ATP5MG and NSF and ATP5PD and ATP5PB and ATP5PF and ATP5MF and ATP5MC1 and ATP5ME) or (ATP5MC3 and ATP5MG and NSF and ATP5PD and ATP5PB and ATP5MF and ATP5PF and ATP5ME) or (ATP5MC2 and NSF and ATP5PD and ATP5ME and ATP5PB and ATP5MG and ATP5MF and ATP5PF) or (ATP5MG and NSF and ATP5PD and ATP5PF and ATP5MF and ATP5MC1 and ATP5ME and ATP5PB) or (NSF and ATP5PD and ATP5ME and ATP5PB and ATP5MG and ATP5MF and ATP5PF and ATP5MC3) or (ATP5MG and NSF and ATP5PD and ATP5MF and ATP5PF and ATP5ME and ATP5MC3 and ATP5PB) or (ATP5MG and ATP5MC2 and NSF and ATP5PD and ATP5MF and ATP5PB and ATP5PF and ATP5ME) or (ATP5MC3 and ATP5MG and NSF and ATP5PD and ATP5MF and ATP5PF and ATP5ME and ATP5PB) or (NSF and ATP5PB and ATP5PD and ATP5PF and ATP5MC1 and ATP5ME and ATP5MG and ATP5MF) or (ATP5MG and NSF and ATP5PD and ATP5PB and ATP5MF and ATP5PF and ATP5MC3 and ATP5ME) or (ATP5MG and NSF and ATP5MC1 and ATP5PD and ATP5PB and ATP5MF and ATP5PF and ATP5ME) or (ATP5MG and ATP5MC2 and NSF and ATP5PD and ATP5MF and ATP5PB and ATP5PF and ATP5ME) or (ATP5MG and NSF and ATP5PD and ATP5MF and ATP5PB and ATP5MC2 and ATP5PF and ATP5ME) or (NSF and ATP5MF and ATP5PB and ATP5PF and ATP5PD and ATP5MC1 and ATP5ME and ATP5MG) or (ATP5MG and NSF and ATP5MC1 and ATP5PB and ATP5PD and ATP5PF and ATP5MF and ATP5ME) or (ATP5MG and NSF and ATP5PD and ATP5PB and ATP5MF and ATP5PF and ATP5ME and ATP5MC3) or (ATP5MC3 and ATP5MG and NSF and ATP5PD and ATP5PB and ATP5MF and ATP5PF and ATP5ME) or (ATP5MG and NSF and ATP5PD and ATP5MC2 and ATP5PF and ATP5MF and ATP5ME and ATP5PB) or (ATP5MG and NSF and ATP5MC1 and ATP5MF and ATP5PB and ATP5PD and ATP5PF and ATP5ME) or (ATP5MG and NSF and ATP5MC1 and ATP5MF and ATP5PB and ATP5PD and ATP5PF and ATP5ME) or (ATP5MG and NSF and ATP5PD and ATP5MF and ATP5MC2 and ATP5PF and ATP5ME and ATP5PB) or (ATP5MG and NSF and ATP5PD and ATP5MF and ATP5PB and ATP5PF and ATP5ME and ATP5MC3) or (ATP5MC3 and ATP5MG and NSF and ATP5PD and ATP5MF and ATP5PF and ATP5ME and ATP5PB) or (ATP5MC2 and NSF and ATP5PB and ATP5PD and ATP5ME and ATP5MG and ATP5PF and ATP5MF) or (NSF and ATP5MF and ATP5PB and ATP5PD and ATP5PF and ATP5MC1 and ATP5ME and ATP5MG) or (NSF and ATP5MF and ATP5PD and ATP5PF and ATP5ME and ATP5PB and ATP5MG and ATP5MC3) or (ATP5MG and NSF and ATP5PD and ATP5MF and ATP5PB and ATP5PF and ATP5ME and ATP5MC3) or (ATP5MG and NSF and ATP5PD and ATP5PB and ATP5MF and ATP5MC2 and ATP5PF and ATP5ME) or (ATP5MG and NSF and ATP5PD and ATP5MF and ATP5PF and ATP5MC1 and ATP5ME and ATP5PB) or (ATP5MG and NSF and ATP5PD and ATP5MF and ATP5PB and ATP5MC3 and ATP5PF and ATP5ME) or (ATP5MC3 and ATP5MG and NSF and ATP5PD and ATP5PF and ATP5MF and ATP5ME and ATP5PB) or (ATP5MC3 and ATP5MG and NSF and ATP5PD and ATP5MF and ATP5PB and ATP5PF and ATP5ME) or (ATP5MG and ATP5MC2 and NSF and ATP5PD and ATP5MF and ATP5PF and ATP5ME and ATP5PB) or (ATP5MC3 and NSF and ATP5PB and ATP5PD and ATP5PF and ATP5ME and ATP5MG and ATP5MF) or (ATP5MC3 and NSF and ATP5PB and ATP5PD and ATP5ME and ATP5MG and ATP5MF and ATP5PF) or (NSF and ATP5MF and ATP5PB and ATP5PD and ATP5ME and ATP5MG and ATP5MC2 and ATP5PF) or (NSF and ATP5PB and ATP5PD and ATP5PF and ATP5ME and ATP5MC3 and ATP5MG and ATP5MF) or (ATP5MG and NSF and ATP5PD and ATP5MF and ATP5PB and ATP5PF and ATP5ME and ATP5MC3) or (ATP5MG and ATP5MC2 and NSF and ATP5PD and ATP5MF and ATP5PF and ATP5ME and ATP5PB) or (ATP5MG and NSF and ATP5PD and ATP5PB and ATP5MF and ATP5PF and ATP5ME and ATP5MC3) or (NSF and ATP5MF and ATP5PB and ATP5PD and ATP5PF and ATP5MC1 and ATP5ME and ATP5MG) or (ATP5MC2 and NSF and ATP5PB and ATP5PD and ATP5PF and ATP5ME and ATP5MG and ATP5MF) or (ATP5MG and NSF and ATP5PD and ATP5MC2 and ATP5PF and ATP5MF and ATP5ME and ATP5PB) or (ATP5MG and NSF and ATP5MC1 and ATP5PD and ATP5PB and ATP5MF and ATP5PF and ATP5ME) or (ATP5MG and ATP5MC2 and NSF and ATP5PD and ATP5PB and ATP5MF and ATP5PF and ATP5ME) or (NSF and ATP5MF and ATP5PB and ATP5PD and ATP5ME and ATP5MG and ATP5MC2 and ATP5PF) or (ATP5MC3 and NSF and ATP5PF and ATP5PD and ATP5ME and ATP5PB and ATP5MG and ATP5MF) or (ATP5MG and NSF and ATP5MC1 and ATP5PB and ATP5PD and ATP5PF and ATP5MF and ATP5ME) or (ATP5MG and NSF and ATP5MC1 and ATP5PD and ATP5MF and ATP5PB and ATP5PF and ATP5ME) or (ATP5MG and NSF and ATP5MC1 and ATP5PB and ATP5MF and ATP5PD and ATP5PF and ATP5ME) or (ATP5MG and NSF and ATP5PD and ATP5PB and ATP5PF and ATP5MF and ATP5MC1 and ATP5ME) or (ATP5MG and NSF and ATP5PD and ATP5MF and ATP5PB and ATP5PF and ATP5ME and ATP5MC3) or (ATP5MC2 and NSF and ATP5MF and ATP5PB and ATP5PD and ATP5PF and ATP5ME and ATP5MG) or (NSF and ATP5PF and ATP5PD and ATP5ME and ATP5PB and ATP5MG and ATP5MC2 and ATP5MF) or (ATP5MG and NSF and ATP5MC1 and ATP5MF and ATP5PD and ATP5PF and ATP5ME and ATP5PB) or (ATP5MG and NSF and ATP5PD and ATP5PB and ATP5MC2 and ATP5MF and ATP5PF and ATP5ME) or (ATP5MC3 and ATP5MG and NSF and ATP5PD and ATP5MF and ATP5PB and ATP5PF and ATP5ME) or (NSF and ATP5PD and ATP5ME and ATP5PB and ATP5MG and ATP5MF and ATP5MC3 and ATP5PF) or (ATP5MG and ATP5MC2 and NSF and ATP5PD and ATP5MF and ATP5PF and ATP5ME and ATP5PB) or (ATP5MC2 and NSF and ATP5PB and ATP5PD and ATP5ME and ATP5MG and ATP5MF and ATP5PF) or (NSF and ATP5MF and ATP5PB and ATP5PD and ATP5PF and ATP5ME and ATP5MG and ATP5MC3) or (ATP5MG and NSF and ATP5PD and ATP5PB and ATP5MF and ATP5MC3 and ATP5PF and ATP5ME) or (ATP5MC2 and NSF and ATP5PB and ATP5PD and ATP5ME and ATP5MG and ATP5MF and ATP5PF) or (NSF and ATP5PF and ATP5PD and ATP5ME and ATP5MC3 and ATP5PB and ATP5MG and ATP5MF) or (ATP5MC2 and NSF and ATP5MF and ATP5PF and ATP5PD and ATP5ME and ATP5PB and ATP5MG) or (NSF and ATP5PB and ATP5PD and ATP5ME and ATP5MG and ATP5MC2 and ATP5PF and ATP5MF) or (ATP5MG and NSF and ATP5MC1 and ATP5PD and ATP5PF and ATP5MF and ATP5ME and ATP5PB) or (ATP5MC2 and NSF and ATP5PD and ATP5ME and ATP5PB and ATP5MG and ATP5MF and ATP5PF) or (NSF and ATP5PB and ATP5PD and ATP5PF and ATP5ME and ATP5MG and ATP5MC3 and ATP5MF) or (NSF and ATP5MF and ATP5PB and ATP5PF and ATP5PD and ATP5ME and ATP5MG and ATP5MC2) or (NSF and ATP5MF and ATP5PD and ATP5PF and ATP5ME and ATP5PB and ATP5MG and ATP5MC2) or (NSF and ATP5PD and ATP5PF and ATP5MC1 and ATP5ME and ATP5PB and ATP5MG and ATP5MF) or (ATP5MC3 and ATP5MG and NSF and ATP5PD and ATP5MF and ATP5PB and ATP5PF and ATP5ME) or (ATP5MG and NSF and ATP5MC1 and ATP5PD and ATP5PF and ATP5MF

Subsystem: Transport